# Streptomycin biosynthesis - Methanocaldococcus lauensis SG7
KEGG pathway mesg00521
Organism: Methanocaldococcus lauensis SG7 (Prokaryotes > Archaea > Methanobacteriota > Methanocaldococcus)
Genes are placed on KEGG's reference pathway by orthology. The organism may not use every step.
Class: Metabolism > Biosynthesis of other secondary metabolites

Streptomycin is an aminocyclitol-aminoglycoside antibiotic produced by Streptomyces griseus. Streptomycin consists of aminocyclitol (streptidine), 6-deoxyhexose (streptose), and N-methyl-L-glucosamine moieties, which are formed by independent biosynthetic pathways. All of the moieties are derived from D-glucose. The streptidine moiety is synthesized via myo-inositol, which is then oxidized at C-1 and transaminated to give scyllo-inosamine. After phosphorylation, the compound is transamidinated by arginine. The same procedure is repeated at the C-3 position. The streptose moiety is made from D-glucose via a dTDP-glucose pathway. The exact biosynthetic route for the N-methyl-L-glucosamine moiety is unknown, though the biosynthetic gene cluster have been proposed.

Reactions:
* D-Glucose 1-phosphate => dTDP-glucose. dTTP + D-Glucose 1-phosphate <=> Diphosphate + dTDP-glucose (R02328, EC 2.7.7.24). Catalysed by UDP-N-acetylglucosamine diphosphorylase / glucose-1-phosphate thymidylyltransferase / UDP-N-acetylgalactosamine diphosphorylase / glucosamine-1-phosphate N-acetyltransferase / galactosamine-1-phosphate N-acetyltransferase: glmU (MLAUSG7_0979).
* 1D-myo-Inositol 3-phosphate => myo-Inositol. 1D-myo-Inositol 3-phosphate + H2O <=> myo-Inositol + Orthophosphate (R01187, EC 3.1.3.25). Catalysed by myo-inositol-1(or 4)-monophosphatase: suhB (MLAUSG7_1371).
